dimethyl sulfide biosynthesis from methionine in an organism or community that the file does not name
Subsystem of akk_GCF_018847135.1 (Zhangjyfree/fast-mic-manuscript), a genome-scale metabolic model of an organism or community that the file does not name. It holds 4 reactions and 4 genes.

1. L-methionine methanethiol-lyase (deaminating;2-oxobutanoate-forming) (rxn00456_c0), EC 4.4.1.11
   H2O + L-Methionine => NH3 + MTTL + 2-Oxobutyrate  (cytosol)
   Genes: NZ_CP072025_1_2184 or NZ_CP072025_1_925

2. Selenomethionine methanethiol-lyase (deaminating) (rxn03263_c0), EC 4.4.1.1, 4.4.1.28
   H2O + Selenomethionine <=> NH3 + 2-Oxobutyrate + Methaneselenol  (cytosol)
   Genes: NZ_CP072025_1_2184 or NZ_CP072025_1_2198 or NZ_CP072025_1_2418 or NZ_CP072025_1_925

3. L-methionine methanethiol-lyase (rxn14359_c0), EC 4.4.1.11
   L-Methionine <=> MTTL + 2-Aminobut-2-enoate  (cytosol)
   Genes: NZ_CP072025_1_2184 or NZ_CP072025_1_925

4. 2-Aminobut-2-enoate aminohydrolase (spontaneous) (rxn14167_c0), EC 4.4.1.1, 4.4.1.28
   H2O + 2-Aminobut-2-enoate => NH3 + 2-Oxobutyrate  (cytosol)
   Genes: NZ_CP072025_1_2184 or NZ_CP072025_1_2198 or NZ_CP072025_1_2418 or NZ_CP072025_1_925